One subsystem of Model Exported from COBRA Toolbox (emilpaulitz/PCM), a genome-scale metabolic model of Arabidopsis thaliana: 210 reactions (part 2 of 2).

113. SLIME reaction
   [GL0301] TG(16:1(7Z)/16:1(7Z)/16:1(7Z)) [plastoglobuli] -> 3 FA 16:1(7Z) chain [chloroplast] + TG backbone [chloroplast]

114. SLIME reaction
   [GL0301] TG(16:0/16:0/16:3(7Z,10Z,13Z)) [plastoglobuli] -> 2 FA 16:0 chain [chloroplast] + FA 16:3(7Z,10Z,13Z) chain [chloroplast] + TG backbone [chloroplast]

115. SLIME reaction
   [GL0301] TG(16:2(7Z,10Z)/16:2(7Z,10Z)/16:0) [plastoglobuli] -> FA 16:0 chain [chloroplast] + 2 FA 16:2(7Z,10Z) chain [chloroplast] + TG backbone [chloroplast]

116. SLIME reaction
   [GL0301] TG(16:1(7Z)_16:1(7Z)_16:2(7Z,10Z)) [plastoglobuli] -> 2 FA 16:1(7Z) chain [chloroplast] + FA 16:2(7Z,10Z) chain [chloroplast] + TG backbone [chloroplast]

117. SLIME reaction
   [GL0301] TG(16:1(7Z)/16:0/16:3(7Z,10Z,13Z)) [plastoglobuli] -> FA 16:0 chain [chloroplast] + FA 16:1(7Z) chain [chloroplast] + FA 16:3(7Z,10Z,13Z) chain [chloroplast] + TG backbone [chloroplast]

118. SLIME reaction
   [GL0301] TG(16:2(7Z,10Z)/16:3(7Z,10Z,13Z)/16:0) [plastoglobuli] -> FA 16:0 chain [chloroplast] + FA 16:2(7Z,10Z) chain [chloroplast] + FA 16:3(7Z,10Z,13Z) chain [chloroplast] + TG backbone [chloroplast]

119. SLIME reaction
   [GL0301] TG(16:1(7Z)_16:2(7Z,10Z)_16:2(7Z,10Z)) [plastoglobuli] -> FA 16:1(7Z) chain [chloroplast] + 2 FA 16:2(7Z,10Z) chain [chloroplast] + TG backbone [chloroplast]

120. SLIME reaction
   [GL0301] TG(16:1(7Z)/16:1(7Z)/16:3(7Z,10Z,13Z)) [plastoglobuli] -> 2 FA 16:1(7Z) chain [chloroplast] + FA 16:3(7Z,10Z,13Z) chain [chloroplast] + TG backbone [chloroplast]

121. SLIME reaction
   [GL0301] TG(16:1(7Z)_16:2(7Z,10Z)_16:3(7Z,10Z,13Z)) [plastoglobuli] -> FA 16:1(7Z) chain [chloroplast] + FA 16:2(7Z,10Z) chain [chloroplast] + FA 16:3(7Z,10Z,13Z) chain [chloroplast] + TG backbone [chloroplast]

122. SLIME reaction
   [GL0301] TG(16:2(7Z,10Z)/16:2(7Z,10Z)/16:2(7Z,10Z)) [plastoglobuli] -> 3 FA 16:2(7Z,10Z) chain [chloroplast] + TG backbone [chloroplast]

123. SLIME reaction
   [GL0301] TG(16:2(7Z,10Z)_16:2(7Z,10Z)_16:3(7Z,10Z,13Z)) [plastoglobuli] -> 2 FA 16:2(7Z,10Z) chain [chloroplast] + FA 16:3(7Z,10Z,13Z) chain [chloroplast] + TG backbone [chloroplast]

124. SLIME reaction
   [GL0301] TG(16:2(7Z,10Z)/16:3(7Z,10Z,13Z)/16:3(7Z,10Z,13Z)) [plastoglobuli] -> FA 16:2(7Z,10Z) chain [chloroplast] + 2 FA 16:3(7Z,10Z,13Z) chain [chloroplast] + TG backbone [chloroplast]

125. SLIME reaction
   [GL0301] TG(16:0/16:0/18:0) [plastoglobuli] -> 2 FA 16:0 chain [chloroplast] + FA 18:0 chain [chloroplast] + TG backbone [chloroplast]

126. SLIME reaction
   [GL0301] TG(16:0_16:0_18:1(9Z)) [plastoglobuli] -> 2 FA 16:0 chain [chloroplast] + FA 18:1(9Z) chain [chloroplast] + TG backbone [chloroplast]

127. SLIME reaction
   [GL0301] TG(16:1(7Z)/16:0/18:0) [plastoglobuli] -> FA 16:0 chain [chloroplast] + FA 16:1(7Z) chain [chloroplast] + FA 18:0 chain [chloroplast] + TG backbone [chloroplast]

128. SLIME reaction
   [GL0301] TG(16:0_16:1(7Z)_18:1(9Z)) [plastoglobuli] -> FA 16:0 chain [chloroplast] + FA 16:1(7Z) chain [chloroplast] + FA 18:1(9Z) chain [chloroplast] + TG backbone [chloroplast]

129. SLIME reaction
   [GL0301] TG(16:1(7Z)/16:1(7Z)/18:0) [plastoglobuli] -> 2 FA 16:1(7Z) chain [chloroplast] + FA 18:0 chain [chloroplast] + TG backbone [chloroplast]

130. SLIME reaction
   [GL0301] TG(16:0/16:0/18:2(9Z,12Z)) [plastoglobuli] -> 2 FA 16:0 chain [chloroplast] + FA 18:2(9Z,12Z) chain [chloroplast] + TG backbone [chloroplast]

131. SLIME reaction
   [GL0301] TG(16:0_16:0_18:3(9Z,12Z,15Z)) [plastoglobuli] -> 2 FA 16:0 chain [chloroplast] + FA 18:3(9Z,12Z,15Z) chain [chloroplast] + TG backbone [chloroplast]

132. SLIME reaction
   [GL0301] TG(16:0_16:2(7Z,10Z)_18:1(9Z)) [plastoglobuli] -> FA 16:0 chain [chloroplast] + FA 16:2(7Z,10Z) chain [chloroplast] + FA 18:1(9Z) chain [chloroplast] + TG backbone [chloroplast]

133. SLIME reaction
   [GL0301] TG(16:0_16:1(7Z)_18:2(9Z,12Z)) [plastoglobuli] -> FA 16:0 chain [chloroplast] + FA 16:1(7Z) chain [chloroplast] + FA 18:2(9Z,12Z) chain [chloroplast] + TG backbone [chloroplast]

134. SLIME reaction
   [GL0301] TG(16:1(7Z)_16:1(7Z)_18:1(9Z)) [plastoglobuli] -> 2 FA 16:1(7Z) chain [chloroplast] + FA 18:1(9Z) chain [chloroplast] + TG backbone [chloroplast]

135. SLIME reaction
   [GL0301] TG(16:1(7Z)/16:2(7Z,10Z)/18:0) [plastoglobuli] -> FA 16:1(7Z) chain [chloroplast] + FA 16:2(7Z,10Z) chain [chloroplast] + FA 18:0 chain [chloroplast] + TG backbone [chloroplast]

136. SLIME reaction
   [GL0301] TG(18:2(9Z,12Z)/16:2(7Z,10Z)/16:0) [plastoglobuli] -> FA 16:0 chain [chloroplast] + FA 16:2(7Z,10Z) chain [chloroplast] + FA 18:2(9Z,12Z) chain [chloroplast] + TG backbone [chloroplast]

137. SLIME reaction
   [GL0301] TG(16:0_16:1(7Z)_18:3(9Z,12Z,15Z)) [plastoglobuli] -> FA 16:0 chain [chloroplast] + FA 16:1(7Z) chain [chloroplast] + FA 18:3(9Z,12Z,15Z) chain [chloroplast] + TG backbone [chloroplast]

138. SLIME reaction
   [GL0301] TG(16:1(7Z)_16:2(7Z,10Z)_18:1(9Z)) [plastoglobuli] -> FA 16:1(7Z) chain [chloroplast] + FA 16:2(7Z,10Z) chain [chloroplast] + FA 18:1(9Z) chain [chloroplast] + TG backbone [chloroplast]

139. SLIME reaction
   [GL0301] TG(16:1(7Z)_16:1(7Z)_18:2(9Z,12Z)) [plastoglobuli] -> 2 FA 16:1(7Z) chain [chloroplast] + FA 18:2(9Z,12Z) chain [chloroplast] + TG backbone [chloroplast]

140. SLIME reaction
   [GL0301] TG(18:1(9Z)/16:0/16:3(7Z,10Z,13Z)) [plastoglobuli] -> FA 16:0 chain [chloroplast] + FA 16:3(7Z,10Z,13Z) chain [chloroplast] + FA 18:1(9Z) chain [chloroplast] + TG backbone [chloroplast]

141. SLIME reaction
   [GL0301] TG(16:2(7Z,10Z)/16:2(7Z,10Z)/18:0) [plastoglobuli] -> 2 FA 16:2(7Z,10Z) chain [chloroplast] + FA 18:0 chain [chloroplast] + TG backbone [chloroplast]

142. SLIME reaction
   [GL0301] TG(18:2(9Z,12Z)/16:3(7Z,10Z,13Z)/16:0) [plastoglobuli] -> FA 16:0 chain [chloroplast] + FA 16:3(7Z,10Z,13Z) chain [chloroplast] + FA 18:2(9Z,12Z) chain [chloroplast] + TG backbone [chloroplast]

143. SLIME reaction
   [GL0301] TG(16:0_16:2(7Z,10Z)_18:3(9Z,12Z,15Z)) [plastoglobuli] -> FA 16:0 chain [chloroplast] + FA 16:2(7Z,10Z) chain [chloroplast] + FA 18:3(9Z,12Z,15Z) chain [chloroplast] + TG backbone [chloroplast]

144. SLIME reaction
   [GL0301] TG(16:1(7Z)_16:2(7Z,10Z)_18:2(9Z,12Z)) [plastoglobuli] -> FA 16:1(7Z) chain [chloroplast] + FA 16:2(7Z,10Z) chain [chloroplast] + FA 18:2(9Z,12Z) chain [chloroplast] + TG backbone [chloroplast]

145. SLIME reaction
   [GL0301] TG(16:2(7Z,10Z)_16:2(7Z,10Z)_18:1(9Z)) [plastoglobuli] -> 2 FA 16:2(7Z,10Z) chain [chloroplast] + FA 18:1(9Z) chain [chloroplast] + TG backbone [chloroplast]

146. SLIME reaction
   [GL0301] TG(18:1(9Z)/16:1(7Z)/16:3(7Z,10Z,13Z)) [plastoglobuli] -> FA 16:1(7Z) chain [chloroplast] + FA 16:3(7Z,10Z,13Z) chain [chloroplast] + FA 18:1(9Z) chain [chloroplast] + TG backbone [chloroplast]

147. SLIME reaction
   [GL0301] TG(16:2(7Z,10Z)/16:3(7Z,10Z,13Z)/18:0) [plastoglobuli] -> FA 16:2(7Z,10Z) chain [chloroplast] + FA 16:3(7Z,10Z,13Z) chain [chloroplast] + FA 18:0 chain [chloroplast] + TG backbone [chloroplast]

148. SLIME reaction
   [GL0301] TG(16:1(7Z)/16:1(7Z)/18:3(9Z,12Z,15Z)) [plastoglobuli] -> 2 FA 16:1(7Z) chain [chloroplast] + FA 18:3(9Z,12Z,15Z) chain [chloroplast] + TG backbone [chloroplast]

149. SLIME reaction
   [GL0301] TG(16:0_16:3(7Z,10Z,13Z)_18:3(9Z,12Z,15Z)) [plastoglobuli] -> FA 16:0 chain [chloroplast] + FA 16:3(7Z,10Z,13Z) chain [chloroplast] + FA 18:3(9Z,12Z,15Z) chain [chloroplast] + TG backbone [chloroplast]

150. SLIME reaction
   [GL0301] TG(16:1(7Z)_16:3(7Z,10Z,13Z)_18:2(9Z,12Z)) [plastoglobuli] -> FA 16:1(7Z) chain [chloroplast] + FA 16:3(7Z,10Z,13Z) chain [chloroplast] + FA 18:2(9Z,12Z) chain [chloroplast] + TG backbone [chloroplast]

151. SLIME reaction
   [GL0301] TG(16:1(7Z)_16:2(7Z,10Z)_18:3(9Z,12Z,15Z)) [plastoglobuli] -> FA 16:1(7Z) chain [chloroplast] + FA 16:2(7Z,10Z) chain [chloroplast] + FA 18:3(9Z,12Z,15Z) chain [chloroplast] + TG backbone [chloroplast]

152. SLIME reaction
   [GL0301] TG(16:2(7Z,10Z)_16:2(7Z,10Z)_18:2(9Z,12Z)) [plastoglobuli] -> 2 FA 16:2(7Z,10Z) chain [chloroplast] + FA 18:2(9Z,12Z) chain [chloroplast] + TG backbone [chloroplast]

153. SLIME reaction
   [GL0301] TG(16:2(7Z,10Z)_16:3(7Z,10Z,13Z)_18:1(9Z)) [plastoglobuli] -> FA 16:2(7Z,10Z) chain [chloroplast] + FA 16:3(7Z,10Z,13Z) chain [chloroplast] + FA 18:1(9Z) chain [chloroplast] + TG backbone [chloroplast]

154. SLIME reaction
   [GL0301] TG(18:3(9Z,12Z,15Z)/16:3(7Z,10Z,13Z)/16:1(7Z)) [plastoglobuli] -> FA 16:1(7Z) chain [chloroplast] + FA 16:3(7Z,10Z,13Z) chain [chloroplast] + FA 18:3(9Z,12Z,15Z) chain [chloroplast] + TG backbone [chloroplast]

155. SLIME reaction
   [GL0301] TG(16:2(7Z,10Z)_16:3(7Z,10Z,13Z)_18:2(9Z,12Z)) [plastoglobuli] -> FA 16:2(7Z,10Z) chain [chloroplast] + FA 16:3(7Z,10Z,13Z) chain [chloroplast] + FA 18:2(9Z,12Z) chain [chloroplast] + TG backbone [chloroplast]

156. SLIME reaction
   [GL0301] TG(16:2(7Z,10Z)_16:2(7Z,10Z)_18:3(9Z,12Z,15Z)) [plastoglobuli] -> 2 FA 16:2(7Z,10Z) chain [chloroplast] + FA 18:3(9Z,12Z,15Z) chain [chloroplast] + TG backbone [chloroplast]

157. SLIME reaction
   [GL0301] TG(16:2(7Z,10Z)_16:3(7Z,10Z,13Z)_18:3(9Z,12Z,15Z)) [plastoglobuli] -> FA 16:2(7Z,10Z) chain [chloroplast] + FA 16:3(7Z,10Z,13Z) chain [chloroplast] + FA 18:3(9Z,12Z,15Z) chain [chloroplast] + TG backbone [chloroplast]

158. SLIME reaction
   [GL0301] TG(18:2(9Z,12Z)/16:3(7Z,10Z,13Z)/16:3(7Z,10Z,13Z)) [plastoglobuli] -> 2 FA 16:3(7Z,10Z,13Z) chain [chloroplast] + FA 18:2(9Z,12Z) chain [chloroplast] + TG backbone [chloroplast]

159. SLIME reaction
   [GL0301] TG(18:3(9Z,12Z,15Z)/16:3(7Z,10Z,13Z)/16:3(7Z,10Z,13Z)) [plastoglobuli] -> 2 FA 16:3(7Z,10Z,13Z) chain [chloroplast] + FA 18:3(9Z,12Z,15Z) chain [chloroplast] + TG backbone [chloroplast]

160. SLIME reaction
   [GL0301] TG(18:1(9Z)/16:0/18:0) [plastoglobuli] -> FA 16:0 chain [chloroplast] + FA 18:0 chain [chloroplast] + FA 18:1(9Z) chain [chloroplast] + TG backbone [chloroplast]

161. SLIME reaction
   [GL0301] TG(18:1(9Z)/16:1(7Z)/18:0) [plastoglobuli] -> FA 16:1(7Z) chain [chloroplast] + FA 18:0 chain [chloroplast] + FA 18:1(9Z) chain [chloroplast] + TG backbone [chloroplast]

162. SLIME reaction
   [GL0301] TG(18:1(9Z)/16:0/18:1(9Z)) [plastoglobuli] -> FA 16:0 chain [chloroplast] + 2 FA 18:1(9Z) chain [chloroplast] + TG backbone [chloroplast]

163. SLIME reaction
   [GL0301] TG(16:0_18:1(9Z)_18:2(9Z,12Z)) [plastoglobuli] -> FA 16:0 chain [chloroplast] + FA 18:1(9Z) chain [chloroplast] + FA 18:2(9Z,12Z) chain [chloroplast] + TG backbone [chloroplast]

164. SLIME reaction
   [GL0301] TG(16:0/18:3(9Z,12Z,15Z)/18:0) [plastoglobuli] -> FA 16:0 chain [chloroplast] + FA 18:0 chain [chloroplast] + FA 18:3(9Z,12Z,15Z) chain [chloroplast] + TG backbone [chloroplast]

165. SLIME reaction
   [GL0301] TG(18:1(9Z)/16:2(7Z,10Z)/18:0) [plastoglobuli] -> FA 16:2(7Z,10Z) chain [chloroplast] + FA 18:0 chain [chloroplast] + FA 18:1(9Z) chain [chloroplast] + TG backbone [chloroplast]

166. SLIME reaction
   [GL0301] TG(18:2(9Z,12Z)/16:1(7Z)/18:0) [plastoglobuli] -> FA 16:1(7Z) chain [chloroplast] + FA 18:0 chain [chloroplast] + FA 18:2(9Z,12Z) chain [chloroplast] + TG backbone [chloroplast]

167. SLIME reaction
   [GL0301] TG(18:1(9Z)/16:1(7Z)/18:1(9Z)) [plastoglobuli] -> FA 16:1(7Z) chain [chloroplast] + 2 FA 18:1(9Z) chain [chloroplast] + TG backbone [chloroplast]

168. SLIME reaction
   [GL0301] TG(18:2(9Z,12Z)/18:2(9Z,12Z)/16:0) [plastoglobuli] -> FA 16:0 chain [chloroplast] + 2 FA 18:2(9Z,12Z) chain [chloroplast] + TG backbone [chloroplast]

169. SLIME reaction
   [GL0301] TG(16:1(7Z)_18:1(9Z)_18:2(9Z,12Z)) [plastoglobuli] -> FA 16:1(7Z) chain [chloroplast] + FA 18:1(9Z) chain [chloroplast] + FA 18:2(9Z,12Z) chain [chloroplast] + TG backbone [chloroplast]

170. SLIME reaction
   [GL0301] TG(18:2(9Z,12Z)/16:2(7Z,10Z)/18:0) [plastoglobuli] -> FA 16:2(7Z,10Z) chain [chloroplast] + FA 18:0 chain [chloroplast] + FA 18:2(9Z,12Z) chain [chloroplast] + TG backbone [chloroplast]

171. SLIME reaction
   [GL0301] TG(16:0_18:1(9Z)_18:3(9Z,12Z,15Z)) [plastoglobuli] -> FA 16:0 chain [chloroplast] + FA 18:1(9Z) chain [chloroplast] + FA 18:3(9Z,12Z,15Z) chain [chloroplast] + TG backbone [chloroplast]

172. SLIME reaction
   [GL0301] TG(18:1(9Z)/16:2(7Z,10Z)/18:1(9Z)) [plastoglobuli] -> FA 16:2(7Z,10Z) chain [chloroplast] + 2 FA 18:1(9Z) chain [chloroplast] + TG backbone [chloroplast]

173. SLIME reaction
   [GL0301] TG(16:0_18:2(9Z,12Z)_18:3(9Z,12Z,15Z)) [plastoglobuli] -> FA 16:0 chain [chloroplast] + FA 18:2(9Z,12Z) chain [chloroplast] + FA 18:3(9Z,12Z,15Z) chain [chloroplast] + TG backbone [chloroplast]

174. SLIME reaction
   [GL0301] TG(16:1(7Z)_18:2(9Z,12Z)_18:2(9Z,12Z)) [plastoglobuli] -> FA 16:1(7Z) chain [chloroplast] + 2 FA 18:2(9Z,12Z) chain [chloroplast] + TG backbone [chloroplast]

175. SLIME reaction
   [GL0301] TG(16:2(7Z,10Z)_18:1(9Z)_18:2(9Z,12Z)) [plastoglobuli] -> FA 16:2(7Z,10Z) chain [chloroplast] + FA 18:1(9Z) chain [chloroplast] + FA 18:2(9Z,12Z) chain [chloroplast] + TG backbone [chloroplast]

176. SLIME reaction
   [GL0301] TG(18:2(9Z,12Z)/16:3(7Z,10Z,13Z)/18:0) [plastoglobuli] -> FA 16:3(7Z,10Z,13Z) chain [chloroplast] + FA 18:0 chain [chloroplast] + FA 18:2(9Z,12Z) chain [chloroplast] + TG backbone [chloroplast]

177. SLIME reaction
   [GL0301] TG(18:3(9Z,12Z,15Z)/16:2(7Z,10Z)/18:0) [plastoglobuli] -> FA 16:2(7Z,10Z) chain [chloroplast] + FA 18:0 chain [chloroplast] + FA 18:3(9Z,12Z,15Z) chain [chloroplast] + TG backbone [chloroplast]

178. SLIME reaction
   [GL0301] TG(18:1(9Z)/16:1(7Z)/18:3(9Z,12Z,15Z)) [plastoglobuli] -> FA 16:1(7Z) chain [chloroplast] + FA 18:1(9Z) chain [chloroplast] + FA 18:3(9Z,12Z,15Z) chain [chloroplast] + TG backbone [chloroplast]

179. SLIME reaction
   [GL0301] TG(16:0_18:3(9Z,12Z,15Z)_18:3(9Z,12Z,15Z)) [plastoglobuli] -> FA 16:0 chain [chloroplast] + 2 FA 18:3(9Z,12Z,15Z) chain [chloroplast] + TG backbone [chloroplast]

180. SLIME reaction
   [GL0301] TG(16:1(7Z)_18:2(9Z,12Z)_18:3(9Z,12Z,15Z)) [plastoglobuli] -> FA 16:1(7Z) chain [chloroplast] + FA 18:2(9Z,12Z) chain [chloroplast] + FA 18:3(9Z,12Z,15Z) chain [chloroplast] + TG backbone [chloroplast]

181. SLIME reaction
   [GL0301] TG(16:2(7Z,10Z)_18:2(9Z,12Z)_18:2(9Z,12Z)) [plastoglobuli] -> FA 16:2(7Z,10Z) chain [chloroplast] + 2 FA 18:2(9Z,12Z) chain [chloroplast] + TG backbone [chloroplast]

182. SLIME reaction
   [GL0301] TG(16:3(7Z,10Z,13Z)_18:1(9Z)_18:2(9Z,12Z)) [plastoglobuli] -> FA 16:3(7Z,10Z,13Z) chain [chloroplast] + FA 18:1(9Z) chain [chloroplast] + FA 18:2(9Z,12Z) chain [chloroplast] + TG backbone [chloroplast]

183. SLIME reaction
   [GL0301] TG(18:3(9Z,12Z,15Z)/16:3(7Z,10Z,13Z)/18:0) [plastoglobuli] -> FA 16:3(7Z,10Z,13Z) chain [chloroplast] + FA 18:0 chain [chloroplast] + FA 18:3(9Z,12Z,15Z) chain [chloroplast] + TG backbone [chloroplast]

184. SLIME reaction
   [GL0301] TG(16:2(7Z,10Z)_18:1(9Z)_18:3(9Z,12Z,15Z)) [plastoglobuli] -> FA 16:2(7Z,10Z) chain [chloroplast] + FA 18:1(9Z) chain [chloroplast] + FA 18:3(9Z,12Z,15Z) chain [chloroplast] + TG backbone [chloroplast]

185. SLIME reaction
   [GL0301] TG(18:3(9Z,12Z,15Z)/18:3(9Z,12Z,15Z)/16:1(7Z)) [plastoglobuli] -> FA 16:1(7Z) chain [chloroplast] + 2 FA 18:3(9Z,12Z,15Z) chain [chloroplast] + TG backbone [chloroplast]

186. SLIME reaction
   [GL0301] TG(16:2(7Z,10Z)_18:2(9Z,12Z)_18:3(9Z,12Z,15Z)) [plastoglobuli] -> FA 16:2(7Z,10Z) chain [chloroplast] + FA 18:2(9Z,12Z) chain [chloroplast] + FA 18:3(9Z,12Z,15Z) chain [chloroplast] + TG backbone [chloroplast]

187. SLIME reaction
   [GL0301] TG(16:3(7Z,10Z,13Z)_18:2(9Z,12Z)_18:2(9Z,12Z)) [plastoglobuli] -> FA 16:3(7Z,10Z,13Z) chain [chloroplast] + 2 FA 18:2(9Z,12Z) chain [chloroplast] + TG backbone [chloroplast]

188. SLIME reaction
   [GL0301] TG(18:3(9Z,12Z,15Z)/16:3(7Z,10Z,13Z)/18:1(9Z)) [plastoglobuli] -> FA 16:3(7Z,10Z,13Z) chain [chloroplast] + FA 18:1(9Z) chain [chloroplast] + FA 18:3(9Z,12Z,15Z) chain [chloroplast] + TG backbone [chloroplast]

189. SLIME reaction
   [GL0301] TG(16:2(7Z,10Z)_18:3(9Z,12Z,15Z)_18:3(9Z,12Z,15Z)) [plastoglobuli] -> FA 16:2(7Z,10Z) chain [chloroplast] + 2 FA 18:3(9Z,12Z,15Z) chain [chloroplast] + TG backbone [chloroplast]

190. SLIME reaction
   [GL0301] TG(16:3(7Z,10Z,13Z)_18:2(9Z,12Z)_18:3(9Z,12Z,15Z)) [plastoglobuli] -> FA 16:3(7Z,10Z,13Z) chain [chloroplast] + FA 18:2(9Z,12Z) chain [chloroplast] + FA 18:3(9Z,12Z,15Z) chain [chloroplast] + TG backbone [chloroplast]

191. SLIME reaction
   [GL0301] TG(16:3(7Z,10Z,13Z)_18:3(9Z,12Z,15Z)_18:3(9Z,12Z,15Z)) [plastoglobuli] -> FA 16:3(7Z,10Z,13Z) chain [chloroplast] + 2 FA 18:3(9Z,12Z,15Z) chain [chloroplast] + TG backbone [chloroplast]

192. SLIME reaction
   [GL0301] TG(18:1(9Z)/18:2(9Z,12Z)/18:0) [plastoglobuli] -> FA 18:0 chain [chloroplast] + FA 18:1(9Z) chain [chloroplast] + FA 18:2(9Z,12Z) chain [chloroplast] + TG backbone [chloroplast]

193. SLIME reaction
   [GL0301] TG(18:2(9Z,12Z)/18:2(9Z,12Z)/18:0) [plastoglobuli] -> FA 18:0 chain [chloroplast] + 2 FA 18:2(9Z,12Z) chain [chloroplast] + TG backbone [chloroplast]

194. SLIME reaction
   [GL0301] TG(18:1(9Z)/18:2(9Z,12Z)/18:1(9Z)) [plastoglobuli] -> 2 FA 18:1(9Z) chain [chloroplast] + FA 18:2(9Z,12Z) chain [chloroplast] + TG backbone [chloroplast]

195. SLIME reaction
   [GL0301] TG(18:2(9Z,12Z)/18:3(9Z,12Z,15Z)/18:0) [plastoglobuli] -> FA 18:0 chain [chloroplast] + FA 18:2(9Z,12Z) chain [chloroplast] + FA 18:3(9Z,12Z,15Z) chain [chloroplast] + TG backbone [chloroplast]

196. SLIME reaction
   [GL0301] TG(18:1(9Z)_18:2(9Z,12Z)_18:2(9Z,12Z)) [plastoglobuli] -> FA 18:1(9Z) chain [chloroplast] + 2 FA 18:2(9Z,12Z) chain [chloroplast] + TG backbone [chloroplast]

197. SLIME reaction
   [GL0301] TG(18:3(9Z,12Z,15Z)/18:3(9Z,12Z,15Z)/18:0) [plastoglobuli] -> FA 18:0 chain [chloroplast] + 2 FA 18:3(9Z,12Z,15Z) chain [chloroplast] + TG backbone [chloroplast]

198. SLIME reaction
   [GL0301] TG(18:1(9Z)_18:2(9Z,12Z)_18:3(9Z,12Z,15Z)) [plastoglobuli] -> FA 18:1(9Z) chain [chloroplast] + FA 18:2(9Z,12Z) chain [chloroplast] + FA 18:3(9Z,12Z,15Z) chain [chloroplast] + TG backbone [chloroplast]

199. SLIME reaction
   [GL0301] TG(18:2(9Z,12Z)/18:2(9Z,12Z)/18:2(9Z,12Z)) [plastoglobuli] -> 3 FA 18:2(9Z,12Z) chain [chloroplast] + TG backbone [chloroplast]

200. SLIME reaction
   [GL0301] TG(18:3(9Z,12Z,15Z)/18:3(9Z,12Z,15Z)/18:1(9Z)) [plastoglobuli] -> FA 18:1(9Z) chain [chloroplast] + 2 FA 18:3(9Z,12Z,15Z) chain [chloroplast] + TG backbone [chloroplast]

201. SLIME reaction
   [GL0301] TG(18:2(9Z,12Z)_18:2(9Z,12Z)_18:3(9Z,12Z,15Z)) [plastoglobuli] -> 2 FA 18:2(9Z,12Z) chain [chloroplast] + FA 18:3(9Z,12Z,15Z) chain [chloroplast] + TG backbone [chloroplast]

202. SLIME reaction
   [GL0301] TG(18:2(9Z,12Z)_18:3(9Z,12Z,15Z)_18:3(9Z,12Z,15Z)) [plastoglobuli] -> FA 18:2(9Z,12Z) chain [chloroplast] + 2 FA 18:3(9Z,12Z,15Z) chain [chloroplast] + TG backbone [chloroplast]

203. SLIME reaction
   [GL0301] TG(18:3(9Z,12Z,15Z)/18:3(9Z,12Z,15Z)/18:3(9Z,12Z,15Z)) [plastoglobuli] -> 3 FA 18:3(9Z,12Z,15Z) chain [chloroplast] + TG backbone [chloroplast]

204. SLIME reaction
   [FA0101] FA 16:1(7Z) [chloroplastMembrane] -> FA 16:1(7Z) chain [chloroplast] + fatty acid backbone [chloroplast]

205. SLIME reaction
   [FA0101] FA 16:2(7Z,10Z) [chloroplastMembrane] -> FA 16:2(7Z,10Z) chain [chloroplast] + fatty acid backbone [chloroplast]

206. SLIME reaction
   [FA0101] FA 16:3(7Z,10Z,13Z) [chloroplastMembrane] -> FA 16:3(7Z,10Z,13Z) chain [chloroplast] + fatty acid backbone [chloroplast]

207. SLIME reaction
   [FA0101] FA 18:2(9Z,12Z) [chloroplastMembrane] -> FA 18:2(9Z,12Z) chain [chloroplast] + fatty acid backbone [chloroplast]

208. SLIME reaction
   [FA0101] FA 18:3(9Z,12Z,15Z) [chloroplastMembrane] -> FA 18:3(9Z,12Z,15Z) chain [chloroplast] + fatty acid backbone [chloroplast]

209. SLIME reaction
   [PR010401] Chlorophyll_a -> Chlorophyll backbone + Chlorophyll-a chain + Phytyl chain  (chloroplast)

210. SLIME reaction
   [PR010401] Chlorophyll_b -> Chlorophyll backbone + Chlorophyll-b chain + Phytyl chain  (chloroplast)

Subsystem: SLIME pseudo reaction